Cardiolipin Biosynthesis CL(14:0/18:4(6Z,9Z,12Z,15Z)/18:0/16:0) (PW277519)

Organism: Mus musculus
Category: Metabolic
Propagated by homology from PW203019

Summary
Cardiolipin (CL) is an important component of the inner mitochondrial membrane where it constitutes about 20% of the total lipid composition. It is essential for the optimal function of numerous enzymes that are involved in mitochondrial energy metabolism (Wikipedia). Cardiolipin biosynthesis occurs mainly in the mitochondria, but there also exists an alternative synthesis route for CDP-diacylglycerol that takes place in the endoplasmic reticulum. This second route may supplement this pathway. All membrane-localized enzymes are coloured dark green in the image. First, dihydroxyacetone phosphate (or glycerone phosphate) from glycolysis is used by the cytosolic enzyme glycerol-3-phosphate dehydrogenase [NAD(+)] to synthesize sn-glycerol 3-phosphate. Second, the mitochondrial outer membrane enzyme glycerol-3-phosphate acyltransferase esterifies an acyl-group to the sn-1 position of sn-glycerol 3-phosphate to form 1-acyl-sn-glycerol 3-phosphate (lysophosphatidic acid or LPA). Third, the enzyme 1-acyl-sn-glycerol-3-phosphate acyltransferase converts LPA into phosphatidic acid (PA or 1,2-diacyl-sn-glycerol 3-phosphate) by esterifying an acyl-group to the sn-2 position of the glycerol backbone. PA is then transferred to the inner mitochondrial membrane to continue cardiolipin synthesis. Fourth, magnesium-dependent phosphatidate cytidylyltransferase catalyzes the conversion of PA into CDP-diacylglycerol. Fifth, CDP-diacylglycerol--glycerol-3-phosphate 3-phosphatidyltransferase synthesizes phosphatidylglycerophosphate (PGP). Sixth, phosphatidylglycerophosphatase and protein-tyrosine phosphatase dephosphorylates PGP to form phosphatidylglycerol (PG). Last, cardiolipin synthase catalyzes the synthesis of cardiolipin by transferring a phosphatidyl group from a second CDP-diacylglycerol to PG. It requires a divalent metal cation cofactor.

Proteins
Glycerol-3-phosphate dehydrogenase [NAD(+)], cytoplasmic (Gpd1, P13707); Glycerol-3-phosphate dehydrogenase [NAD(+)], cytoplasmic (Gpd1, Q5DTS5); 1-Acyl-sn-glycerol-3-phosphate acyltransferase epsilon (Agpat5, Q9D1E8); 1-acyl-sn-glycerol-3-phosphate acyltransferase epsilon (Agpat5, Q8CGN6); Phosphatidate cytidylyltransferase 2 (Cds2, Q99L43); Phosphatidate cytidylyltransferase 2 (Cds2, Q6NSU1); CDP-diacylglycerol--glycerol-3-phosphate 3-phosphatidyltransferase, mitochondrial (Pgs1, Q8BHF7); CDP-diacylglycerol--glycerol-3-phosphate 3-phosphatidyltransferase, mitochondrial (Pgs1, Q8R4R7); Phosphatidylglycerophosphatase and protein-tyrosine phosphatase 1 (Ptpmt1, Q66GT5); Phosphatidylglycerophosphatase and protein-tyrosine phosphatase 1 (Ptpmt1, Q9D622); Glycerol-3-phosphate acyltransferase; Cardiolipin synthase

Genes in the diagram
Gpam, Crls1

Metabolites
CDP-DG(18:0/16:0); Coenzyme A; Cytidine monophosphate; Cytidine triphosphate; Dihydroxyacetone phosphate; Glycerol 3-phosphate; Hydrogen Ion; LysoPA(14:0/0:0); NAD; NADH; PA(14:0/18:4(6Z,9Z,12Z,15Z)); PG(16:0/16:0); Phosphate; Pyrophosphate; Stearidonoyl-CoA; Tetradecanoyl-CoA ; Water

Reactions among these elements
1. Dihydroxyacetone phosphate + NADH => Glycerol 3-phosphate + NAD; catalyst: Glycerol-3-phosphate dehydrogenase [NAD(+)], cytoplasmic (Gpd1)
2. Tetradecanoyl-CoA  + Glycerol 3-phosphate => Coenzyme A + LysoPA(14:0/0:0); catalyst: Glycerol-3-phosphate acyltransferase (Gpam), glycerol-3-phosphate acyltransferase
3. LysoPA(14:0/0:0) + Stearidonoyl-CoA => Coenzyme A + PA(14:0/18:4(6Z,9Z,12Z,15Z)); catalyst: 1-Acyl-sn-glycerol-3-phosphate acyltransferase epsilon